glycolysis II (from fructose 6-phosphate) in an organism or community that the file does not name
Subsystem of azospira_genomic (mishakula-group/community_sampling), a genome-scale metabolic model of an organism or community that the file does not name. It holds 35 reactions and 10 genes.
The model file names no subsystems; reactions are grouped by the subsystem or pathway that their identifiers have in BiGG, VMH, KEGG or MetaCyc, so a group may be only a fragment of its pathway.

1. 2-phospho-D-glycerate hydro-lyase (phosphoenolpyruvate-forming), EC 4.2.1.11
   2-Phospho-D-glycerate0 [oryzae_c] + 0.01 oryzae_ENO_oryzae_c upper bound [fraction_reaction] <-> H2O0 [oryzae_c] + Phosphoenolpyruvate0 [oryzae_c] + 0.01 oryzae_ENO_oryzae_c lower bound [fraction_reaction]
   Genes: oryzae_NC_016616_1_2471841_2473121
   KEGG R00658; MetaNetX MNXR97932

2. ATP:pyruvate,water phosphotransferase, EC 2.7.9.2
   H2O0 [oryzae_c] + Pyruvate0 [oryzae_c] + ATP0 [oryzae_c] + 0.01 oryzae_PPS_oryzae_c upper bound [fraction_reaction] -> Phosphate0 [oryzae_c] + 3 H+0 [oryzae_c] + AMP0 [oryzae_c] + Phosphoenolpyruvate0 [oryzae_c]
   Genes: oryzae_NC_016616_1_2830590_2828242
   KEGG R00199; MetaNetX MNXR103140

3. ATP:pyruvate 2-O-phosphotransferase, EC 2.7.1.40
   H+0 [oryzae_c] + ADP0 [oryzae_c] + Phosphoenolpyruvate0 [oryzae_c] + 0.01 oryzae_PYK_oryzae_c lower bound [fraction_reaction] -> Pyruvate0 [oryzae_c] + ATP0 [oryzae_c]
   Genes: NC_016616_1_50827_49415
   KEGG R00200; MetaNetX MNXR103371

4. ATP:D-fructose-6-phosphate 1-phosphotransferase, EC 2.7.1.11
   ATP0 [oryzae_c] + D-fructose-6-phosphate0 [oryzae_c] + 0.01 oryzae_rxn00545_oryzae_c0_oryzae_c upper bound [fraction_reaction] -> H+0 [oryzae_c] + ADP0 [oryzae_c] + D-fructose-1,6-bisphosphate0 [oryzae_c]
   KEGG R00756; MetaNetX MNXR106666

5. ATP:3-phospho-D-glycerate 1-phosphotransferase, EC 2.7.2.3
   ATP0 [oryzae_c] + 3-Phosphoglycerate0 [oryzae_c] + 0.01 oryzae_PGK_oryzae_c upper bound [fraction_reaction] <-> ADP0 [oryzae_c] + 1,3-Bisphospho-D-glycerate0 [oryzae_c] + 0.01 oryzae_PGK_oryzae_c lower bound [fraction_reaction]
   Genes: oryzae_NC_016616_1_1625374_1624199
   KEGG R01512; MetaNetX MNXR102538

6. D-glyceraldehyde-3-phosphate:NAD+ oxidoreductase (phosphorylating), EC 1.2.1.12
   Phosphate0 [oryzae_c] + NAD0 [oryzae_c] + Glyceraldehyde3-phosphate0 [oryzae_c] + 0.01 oryzae_GAPD_oryzae_c upper bound [fraction_reaction] <-> H+0 [oryzae_c] + NADH0 [oryzae_c] + 1,3-Bisphospho-D-glycerate0 [oryzae_c] + 0.01 oryzae_GAPD_oryzae_c lower bound [fraction_reaction]
   Genes: oryzae_NC_016616_1_1626455_1625463 or oryzae_NC_016616_1_1628472_1627462
   KEGG R01061; MetaNetX MNXR100040

7. GTP:pyruvate 2-O-phosphotransferase, EC 2.7.1.40
   H+0 [oryzae_c] + Phosphoenolpyruvate0 [oryzae_c] + GDP0 [oryzae_c] + 0.01 oryzae_GTPOPm_oryzae_c lower bound [fraction_reaction] -> Pyruvate0 [oryzae_c] + GTP0 [oryzae_c]
   Genes: NC_016616_1_50827_49415
   KEGG R00430; MetaNetX MNXR100460

8. CTP:pyruvate 2-O-phosphotransferase, EC 2.7.1.40
   H+0 [oryzae_c] + Phosphoenolpyruvate0 [oryzae_c] + CDP0 [oryzae_c] + 0.01 oryzae_PYK4_oryzae_c lower bound [fraction_reaction] -> Pyruvate0 [oryzae_c] + CTP0 [oryzae_c]
   Genes: NC_016616_1_50827_49415
   KEGG R00572; MetaNetX MNXR103373

9. CTP:D-fructose-6-phosphate 1-phosphotransferase, EC 2.7.1.11
   CTP0 [oryzae_c] + D-fructose-6-phosphate0 [oryzae_c] + 0.01 oryzae_rxn00554_oryzae_c0_oryzae_c upper bound [fraction_reaction] -> H+0 [oryzae_c] + CDP0 [oryzae_c] + D-fructose-1,6-bisphosphate0 [oryzae_c]
   KEGG R00767; MetaNetX MNXR106674

10. D-Fructose-1,6-bisphosphate 1-phosphohydrolase, EC 3.1.3.11
   H2O0 [oryzae_c] + D-fructose-1,6-bisphosphate0 [oryzae_c] + 0.01 oryzae_rxn00549_oryzae_c0_oryzae_c upper bound [fraction_reaction] -> Phosphate0 [oryzae_c] + D-fructose-6-phosphate0 [oryzae_c]
   Genes: oryzae_NC_016616_1_1632593_1631613
   KEGG R00762; MetaNetX MNXR106670

11. UTP:D-fructose-6-phosphate 1-phosphotransferase, EC 2.7.1.11
   UTP0 [oryzae_c] + D-fructose-6-phosphate0 [oryzae_c] + 0.01 oryzae_rxn00556_oryzae_c0_oryzae_c upper bound [fraction_reaction] -> H+0 [oryzae_c] + UDP0 [oryzae_c] + D-fructose-1,6-bisphosphate0 [oryzae_c]
   KEGG R00769; MetaNetX MNXR106676

12. D-fructose-1,6-bisphosphate D-glyceraldehyde-3-phosphate-lyase (glycerone-phosphate-forming), EC 4.1.2.13, 4.1.2.7
   D-fructose-1,6-bisphosphate0 [oryzae_c] + 0.01 oryzae_FBA_oryzae_c upper bound [fraction_reaction] <-> Glycerone-phosphate0 [oryzae_c] + Glyceraldehyde3-phosphate0 [oryzae_c] + 0.01 oryzae_FBA_oryzae_c lower bound [fraction_reaction]
   Genes: NC_016616_1_48110_47052
   KEGG R01068; MetaNetX MNXR99459

13. D-glyceraldehyde-3-phosphate aldose-ketose-isomerase, EC 5.3.1.1
   Glyceraldehyde3-phosphate0 [oryzae_c] + 0.01 oryzae_TPI_oryzae_c upper bound [fraction_reaction] <-> Glycerone-phosphate0 [oryzae_c] + 0.01 oryzae_TPI_oryzae_c lower bound [fraction_reaction]
   Genes: oryzae_NC_016616_1_3267518_3266766
   KEGG R01015; MetaNetX MNXR104918

14. Sedoheptulose 1,7-bisphosphate D-glyceraldehyde-3-phosphate-lyase, EC 4.1.2.13, 4.1.2.7
   Sedoheptulose 1,7-bisphosphate0 [oryzae_c] + 0.01 oryzae_FBA3_oryzae_c upper bound [fraction_reaction] <-> Glycerone-phosphate0 [oryzae_c] + D-Erythrose4-phosphate0 [oryzae_c] + 0.01 oryzae_FBA3_oryzae_c lower bound [fraction_reaction]
   Genes: NC_016616_1_48110_47052
   KEGG R01829; MetaNetX MNXR99461

15. D-Fructose 1-phosphate D-glyceraldehyde-3-phosphate-lyase, EC 4.1.2.13, 4.1.2.7
   D-fructose-1-phosphate0 [oryzae_c] + 0.01 oryzae_FBA2_oryzae_c upper bound [fraction_reaction] <-> Glycerone-phosphate0 [oryzae_c] + D-Glyceraldehyde0 [oryzae_c] + 0.01 oryzae_FBA2_oryzae_c lower bound [fraction_reaction]
   Genes: NC_016616_1_48110_47052
   KEGG R02568; MetaNetX MNXR99460

16. beta-D-fructose-1,6-bisphosphate D-glyceraldehyde-3-phosphate-lyase (glycerone-phosphate-forming), EC 4.1.2.13, 4.1.2.7
   beta-D-Fructose 1,6-bisphosphate0 [oryzae_c] + 0.01 oryzae_rxn15116_oryzae_c0_oryzae_c upper bound [fraction_reaction] <-> Glycerone-phosphate0 [oryzae_c] + Glyceraldehyde3-phosphate0 [oryzae_c] + 0.01 oryzae_rxn15116_oryzae_c0_oryzae_c lower bound [fraction_reaction]
   Genes: NC_016616_1_48110_47052

17. UTP:pyruvate 2-O-phosphotransferase, EC 2.7.1.40
   H+0 [oryzae_c] + UDP0 [oryzae_c] + Phosphoenolpyruvate0 [oryzae_c] + 0.01 oryzae_PYK2_oryzae_c lower bound [fraction_reaction] -> Pyruvate0 [oryzae_c] + UTP0 [oryzae_c]
   Genes: NC_016616_1_50827_49415
   KEGG R00659; MetaNetX MNXR103372

18. UTP:Sedoheptulose 7-phosphate 1-phosphotransferase, EC 2.7.1.11
   UTP0 [oryzae_c] + Sedoheptulose7-phosphate0 [oryzae_c] + 0.01 oryzae_rxn01347_oryzae_c0_oryzae_c upper bound [fraction_reaction] -> H+0 [oryzae_c] + UDP0 [oryzae_c] + Sedoheptulose 1,7-bisphosphate0 [oryzae_c]

19. ITP:pyruvate 2-O-phosphotransferase, EC 2.7.1.40
   H+0 [oryzae_c] + Phosphoenolpyruvate0 [oryzae_c] + IDP0 [oryzae_c] + 0.01 oryzae_PYK5_oryzae_c lower bound [fraction_reaction] -> Pyruvate0 [oryzae_c] + ITP0 [oryzae_c]
   Genes: NC_016616_1_50827_49415
   KEGG R00724; MetaNetX MNXR103374

20. ITP:D-fructose-6-phosphate 1-phosphotransferase, EC 2.7.1.11
   ITP0 [oryzae_c] + D-fructose-6-phosphate0 [oryzae_c] + 0.01 oryzae_rxn00557_oryzae_c0_oryzae_c upper bound [fraction_reaction] -> H+0 [oryzae_c] + IDP0 [oryzae_c] + D-fructose-1,6-bisphosphate0 [oryzae_c]
   KEGG R00770; MetaNetX MNXR106677

21. dATP:pyruvate 2-O-phosphotransferase, EC 2.7.1.40
   H+0 [oryzae_c] + Phosphoenolpyruvate0 [oryzae_c] + dADP0 [oryzae_c] + 0.01 oryzae_DAPOP_oryzae_c lower bound [fraction_reaction] -> Pyruvate0 [oryzae_c] + dATP0 [oryzae_c]
   Genes: NC_016616_1_50827_49415
   KEGG R01138; MetaNetX MNXR97145

22. dGTP:pyruvate 2-O-phosphotransferase, EC 2.7.1.40
   H+0 [oryzae_c] + Phosphoenolpyruvate0 [oryzae_c] + dGDP0 [oryzae_c] + 0.01 oryzae_AGPOP_oryzae_c lower bound [fraction_reaction] -> Pyruvate0 [oryzae_c] + dGTP0 [oryzae_c]
   Genes: NC_016616_1_50827_49415
   KEGG R01858; MetaNetX MNXR95613

23. NTP:pyruvate O2-phosphotransferase, EC 2.7.1.40
   H+0 [oryzae_c] + Phosphoenolpyruvate0 [oryzae_c] + NDP0 [oryzae_c] + 0.01 oryzae_rxn01667_oryzae_c0_oryzae_c lower bound [fraction_reaction] -> Pyruvate0 [oryzae_c] + NTP0 [oryzae_c]
   Genes: NC_016616_1_50827_49415
   KEGG R02320; MetaNetX MNXR107441

24. ITP:Sedoheptulose 7-phosphate 1-phosphotransferase, EC 2.7.1.11
   ITP0 [oryzae_c] + Sedoheptulose7-phosphate0 [oryzae_c] + 0.01 oryzae_rxn01348_oryzae_c0_oryzae_c upper bound [fraction_reaction] -> H+0 [oryzae_c] + IDP0 [oryzae_c] + Sedoheptulose 1,7-bisphosphate0 [oryzae_c]

25. ITP:D-fructose-6-phosphate 1-phosphotransferase, EC 2.7.1.11
   ITP0 [oryzae_c] + beta-D-Fructose 6-phosphate0 [oryzae_c] + 0.01 oryzae_rxn15066_oryzae_c0_oryzae_c upper bound [fraction_reaction] -> H+0 [oryzae_c] + IDP0 [oryzae_c] + beta-D-Fructose 1,6-bisphosphate0 [oryzae_c]

26. beta-D-Fructose 1,6-bisphosphate 1-phosphohydrolase, EC 3.1.3.11
   H2O0 [oryzae_c] + beta-D-Fructose 1,6-bisphosphate0 [oryzae_c] + 0.01 oryzae_rxn15494_oryzae_c0_oryzae_c upper bound [fraction_reaction] -> Phosphate0 [oryzae_c] + beta-D-Fructose 6-phosphate0 [oryzae_c]
   Genes: oryzae_NC_016616_1_1632593_1631613

27. CTP:D-fructose-6-phosphate 1-phosphotransferase, EC 2.7.1.11
   CTP0 [oryzae_c] + beta-D-Fructose 6-phosphate0 [oryzae_c] + 0.01 oryzae_rxn15063_oryzae_c0_oryzae_c upper bound [fraction_reaction] -> H+0 [oryzae_c] + CDP0 [oryzae_c] + beta-D-Fructose 1,6-bisphosphate0 [oryzae_c]

28. Fructose-bisphosphatase, EC 3.1.3.11
   H2O0 [oryzae_c] + beta-D-Fructose 1,6-bisphosphate0 [oryzae_c] + 0.01 oryzae_rxn33589_oryzae_c0_oryzae_c upper bound [fraction_reaction] -> Phosphate0 [oryzae_c] + D-fructose-6-phosphate0 [oryzae_c]
   Genes: oryzae_NC_016616_1_1632593_1631613

29. UTP:D-fructose-6-phosphate 1-phosphotransferase, EC 2.7.1.11
   UTP0 [oryzae_c] + beta-D-Fructose 6-phosphate0 [oryzae_c] + 0.01 oryzae_rxn15065_oryzae_c0_oryzae_c upper bound [fraction_reaction] -> H+0 [oryzae_c] + UDP0 [oryzae_c] + beta-D-Fructose 1,6-bisphosphate0 [oryzae_c]

30. ATP:D-fructose-6-phosphate 1-phosphotransferase, EC 2.7.1.11
   ATP0 [oryzae_c] + beta-D-Fructose 6-phosphate0 [oryzae_c] + 0.01 oryzae_rxn15493_oryzae_c0_oryzae_c upper bound [fraction_reaction] -> H+0 [oryzae_c] + ADP0 [oryzae_c] + beta-D-Fructose 1,6-bisphosphate0 [oryzae_c]

31. CTP:Sedoheptulose 7-phosphate 1-phosphotransferase, EC 2.7.1.11
   CTP0 [oryzae_c] + Sedoheptulose7-phosphate0 [oryzae_c] + 0.01 oryzae_rxn01346_oryzae_c0_oryzae_c upper bound [fraction_reaction] -> H+0 [oryzae_c] + CDP0 [oryzae_c] + Sedoheptulose 1,7-bisphosphate0 [oryzae_c]

32. ATP:Sedoheptulose 7-phosphate 1-phosphotransferase, EC 2.7.1.11
   ATP0 [oryzae_c] + Sedoheptulose7-phosphate0 [oryzae_c] + 0.01 oryzae_PFK_3_oryzae_c upper bound [fraction_reaction] -> H+0 [oryzae_c] + ADP0 [oryzae_c] + Sedoheptulose 1,7-bisphosphate0 [oryzae_c]
   KEGG R01843; MetaNetX MNXR102510

33. 2,3-bisphospho-D-glycerate 2-phosphohydrolase, EC 5.4.2.11, 3.1.3.13
   H2O0 [oryzae_c] + DPG0 [oryzae_c] + 0.01 oryzae_rxn01104_oryzae_c0_oryzae_c upper bound [fraction_reaction] -> Phosphate0 [oryzae_c] + 2 H+0 [oryzae_c] + 3-Phosphoglycerate0 [oryzae_c]

34. 2-Phospho-D-glycerate 2,3-phosphomutase, EC 5.4.2.12
   2-Phospho-D-glycerate0 [oryzae_c] + 0.01 oryzae_PGM_oryzae_c upper bound [fraction_reaction] <-> 3-Phosphoglycerate0 [oryzae_c] + 0.01 oryzae_PGM_oryzae_c lower bound [fraction_reaction]
   Genes: oryzae_NC_016616_1_2312312_2310723
   KEGG R01518; MetaNetX MNXR102547

35. 3-Phospho-D-erythronate hydro-lyase, EC 4.2.1.11
   3-Phospho-D-erythronate0 [oryzae_c] + 0.01 oryzae_rxn02936_oryzae_c0_oryzae_c upper bound [fraction_reaction] <-> H2O0 [oryzae_c] + Phosphoenol-4-deoxy-3-tetrulosonate0 [oryzae_c] + 0.01 oryzae_rxn02936_oryzae_c0_oryzae_c lower bound [fraction_reaction]
   Genes: oryzae_NC_016616_1_2471841_2473121
   KEGG R04206; MetaNetX MNXR108733

Genes: oryzae_NC_016616_1_2830590_2828242, NC_016616_1_50827_49415, oryzae_NC_016616_1_2471841_2473121, oryzae_NC_016616_1_1632593_1631613, oryzae_NC_016616_1_3267518_3266766, oryzae_NC_016616_1_1626455_1625463, oryzae_NC_016616_1_1628472_1627462, NC_016616_1_48110_47052, oryzae_NC_016616_1_1625374_1624199, oryzae_NC_016616_1_2312312_2310723